One subsystem of EMBL GEMs Catenibacterium mitsuokai DSM 15897, a genome-scale metabolic model of Catenibacterium mitsuokai DSM 15897: 4 reactions and 3 genes.
The model file names no subsystems; reactions are grouped by the subsystem or pathway that their identifiers have in BiGG, VMH, KEGG or MetaCyc, so a group may be only a fragment of its pathway.

1. 6-phospho-beta-galactosidase
   H2O + Lactose-6-phosphate → D-Glucose + D-Galactose 6-phosphate  (cytosol)
   Genes: lacG

2. Galactose-6-phosphate isomerase
   D-Galactose 6-phosphate ⇌ D-Tagatose 6-phosphate  (cytosol)

3. Galactose 1 phosphate uridylyltransferase, EC 2.7.7.64
   Alpha-D-Galactose 1-phosphate + H+ + UTP ⇌ Diphosphate + UDPgalactose  (cytosol)
   Genes: galT

4. Raffinose galactohydrolase, EC 3.2.1.22
   H2O + Raffinose → D-Galactose + Sucrose  (cytosol)
   Genes: WP_081455808.1

Genes: lacG, galT, WP_081455808.1

Subsystem: Galactose metabolism